Pathway: Biosynthesis of cofactors - Vidua chalybeata (village indigobird)
KEGG pathway vcha01240
Organism: Vidua chalybeata (village indigobird) (Eukaryotes > Animals > Birds > Passeriformes)
The steps and any description are KEGG's general ones. This genome's genes are matched to them by orthology.
Only part of this genome's gene assignments is listed here.
Class: Pathway map

## Heme biosynthesis, animals and fungi, glycine => heme (module M00868, complete in this genome)
1) Glycine => 5-Aminolevulinate. Succinyl-CoA + Glycine <=> 5-Aminolevulinate + CoA + CO2 (R00830, EC 2.3.1.37). Catalysed by 5-aminolevulinate synthase: ALAS1 (128794335).
2) 5-Aminolevulinate => Porphobilinogen. 2 5-Aminolevulinate <=> Porphobilinogen + 2 H2O (R00036, EC 4.2.1.24). Catalysed by porphobilinogen synthase: ALAD (128798361).
3) Porphobilinogen => Hydroxymethylbilane. 4 Porphobilinogen + H2O <=> Hydroxymethylbilane + 4 Ammonia (R00084, EC 2.5.1.61). Catalysed by hydroxymethylbilane synthase: HMBS (128799125).
4) Hydroxymethylbilane => Uroporphyrinogen III. Hydroxymethylbilane <=> Uroporphyrinogen III + H2O (R03165, EC 4.2.1.75). Catalysed by uroporphyrinogen-III synthase: UROS (128791181).
5) Uroporphyrinogen III => Coproporphyrinogen III. Uroporphyrinogen III <=> Coproporphyrinogen III + 4 CO2 (R03197, EC 4.1.1.37). Catalysed by uroporphyrinogen decarboxylase: UROD (128792256).
6) Coproporphyrinogen III => Protoporphyrinogen IX. Coproporphyrinogen III + Oxygen <=> Protoporphyrinogen IX + 2 CO2 + 2 H2O (R03220, EC 1.3.3.3). Catalysed by coproporphyrinogen III oxidase: CPOX (128784649).
7) Protoporphyrinogen IX => Protoporphyrin. Reaction R03222.
8) Protoporphyrin => Heme. Reaction R00310.

## Adenine ribonucleotide biosynthesis, IMP => ADP,ATP (module M00049, complete in this genome)
1) IMP => N6-(1,2-Dicarboxyethyl)-AMP. GTP + IMP + L-Aspartate <=> GDP + Orthophosphate + N6-(1,2-Dicarboxyethyl)-AMP (R01135, EC 6.3.4.4). Catalysed by adenylosuccinate synthase: ADSS2 (128785569), ADSS1 (128790047).
2) N6-(1,2-Dicarboxyethyl)-AMP => AMP. N6-(1,2-Dicarboxyethyl)-AMP <=> Fumarate + AMP (R01083, EC 4.3.2.2). Catalysed by adenylosuccinate lyase: ADSL (128788824).
3) AMP => ADP. ATP + AMP <=> 2 ADP (R00127, EC 2.7.4.3). Catalysed by adenylate kinase: AK6 (128781773).
4) ADP => ATP. ATP + NDP <=> ADP + Nucleoside triphosphate (R00331, EC 2.7.4.6). Catalysed by nucleoside-diphosphate kinase: NME1 (128797797).

## Glutathione biosynthesis, glutamate => glutathione (module M00118, complete in this genome)
1) L-Glutamate => gamma-L-Glutamyl-L-cysteine. ATP + L-Glutamate + L-Cysteine <=> ADP + Orthophosphate + gamma-L-Glutamyl-L-cysteine (R00894, EC 6.3.2.2). Catalysed by glutamate---cysteine ligase catalytic subunit: GCLC (128785666); glutamate---cysteine ligase regulatory subunit: GCLM (128792325).
2) gamma-L-Glutamyl-L-cysteine => Glutathione. ATP + gamma-L-Glutamyl-L-cysteine + Glycine <=> ADP + Orthophosphate + Glutathione (R00497, EC 6.3.2.3). Catalysed by glutathione synthase: GSS (128796774).

## Ascorbate biosynthesis, animals, glucose-1P => ascorbate (module M00129, partly present)
1) D-Glucose 1-phosphate => UDP-glucose. Reaction R00289.
2) UDP-glucose => UDP-glucuronate. UDP-glucose + H2O + 2 NAD+ <=> UDP-glucuronate + 2 NADH + 2 H+ (R00286, EC 1.1.1.22). Catalysed by UDPglucose 6-dehydrogenase: UGDH (128787346).
3) UDP-glucuronate => beta-D-Glucuronoside. UDP-glucuronate + ROH <=> UDP + beta-D-Glucuronoside (R01383, EC 2.4.1.17). Catalysed by glucuronosyltransferase: 128787336.
4) beta-D-Glucuronoside => D-Glucuronate. H2O + beta-D-Glucuronoside <=> D-Glucuronate + Alcohol (R01478, EC 3.2.1.31). Catalysed by beta-glucuronidase: GUSB (128798001).
5) D-Glucuronate => L-Gulonate. L-Gulonate + NADP+ <=> D-Glucuronate + NADPH + H+ (R01481, EC 1.1.1.2). Catalysed by alcohol dehydrogenase (NADP+): AKR1A1 (128791922).
6) L-Gulonate => L-Gulono-1,4-lactone. L-Gulono-1,4-lactone + H2O <=> L-Gulonate (R02933, EC 3.1.1.17). Catalysed by gluconolactonase: RGN (128783899), 128783944.
7) L-Gulono-1,4-lactone => Ascorbate. Reaction R03184 then R00647 or R10053.

## Pyrimidine ribonucleotide biosynthesis, UMP => UDP/UTP,CDP/CTP (module M00052, partly present)
1) UMP <=> UDP. Reaction R00158.
2) UDP <=> UTP. ATP + UDP <=> ADP + UTP (R00156, EC 2.7.4.6). Catalysed by nucleoside-diphosphate kinase: NME1.
3) UTP => CTP. ATP + UTP + Ammonia <=> ADP + Orthophosphate + CTP (R00571, EC 6.3.4.2). Catalysed by CTP synthase: CTPS1 (128799861). Alternatively: ATP + UTP + L-Glutamine + H2O <=> ADP + Orthophosphate + CTP + L-Glutamate (R00573, EC 6.3.4.2). Catalysed by CTP synthase: CTPS1.
4) CTP <=> CDP. ATP + CDP <=> ADP + CTP (R00570, EC 2.7.4.6). Catalysed by nucleoside-diphosphate kinase: NME1.

## Molybdenum cofactor biosynthesis, GTP => molybdenum cofactor (module M00880, partly present)
1) GTP => (8S)-3',8-Cyclo-7,8-dihydroguanosine 5'-triphosphate. Reaction R09394.
2) (8S)-3',8-Cyclo-7,8-dihydroguanosine 5'-triphosphate => Precursor Z. Reaction R11372.
3) Precursor Z => Molybdopterin. Precursor Z + 2 Thiocarboxy-[sulfur-carrier protein] <=> Molybdopterin + 2 Sulfur-carrier protein (R09395, EC 2.8.1.12). Catalysed by molybdopterin synthase catalytic subunit: MOCS2 (128782018).
4) Molybdopterin => Adenylated molybdopterin. ATP + Molybdopterin <=> Diphosphate + Adenylated molybdopterin (R09726, EC 2.7.7.75). Catalysed by gephyrin: GPHN (128789489).
5) Adenylated molybdopterin => Molybdoenzyme molybdenum cofactor. Adenylated molybdopterin + Molybdate <=> Molybdoenzyme molybdenum cofactor + AMP + H2O (R09735, EC 2.10.1.1). Catalysed by gephyrin: GPHN.

## Further reactions
- L-Glutamate => L-Glutamyl-tRNA(Glu). tRNA(Glu) + L-Glutamate + ATP <=> L-Glutamyl-tRNA(Glu) + Diphosphate + AMP (R05578, EC 6.1.1.17). Catalysed by glutamyl-tRNA synthetase: EARS2 (128796233); bifunctional glutamyl/prolyl-tRNA synthetase: EPRS1 (128785695).
- Malonyl-[acp] methyl ester => 3-Ketoglutaryl-[acp] methyl ester. Malonyl-[acp] methyl ester + Malonyl-[acyl-carrier protein] <=> 3-Ketoglutaryl-[acp] methyl ester + CO2 + Acyl-carrier protein (R10115, EC 2.3.1.179). Catalysed by 3-oxoacyl-[acyl-carrier-protein] synthase II: OXSM (128789665).
- Glutaryl-[acp] methyl ester => 3-Ketopimeloyl-[acp] methyl ester. Glutaryl-[acp] methyl ester + Malonyl-[acyl-carrier protein] <=> 3-Ketopimeloyl-[acp] methyl ester + CO2 + Acyl-carrier protein (R10119, EC 2.3.1.179). Catalysed by 3-oxoacyl-[acyl-carrier-protein] synthase II: OXSM.
- FMN => FAD. ATP + FMN <=> Diphosphate + FAD (R00161, EC 2.7.7.2). Catalysed by FAD synthetase: FLAD1 (128801220).
- 4-Hydroxybenzoate + all-trans-Polyprenyl diphosphate => 4-Hydroxy-3-polyprenylbenzoate. all-trans-Polyprenyl diphosphate + 4-Hydroxybenzoate <=> 4-Hydroxy-3-polyprenylbenzoate + Diphosphate (R05000, EC 2.5.1.39). Catalysed by 4-hydroxybenzoate polyprenyltransferase: COQ2 (128787512).
- Cob(II)yrinate a,c diamide => Adenosyl cobyrinate a,c diamide. 2 ATP + 2 Cob(II)yrinate a,c diamide + [Reduced NADPH---hemoprotein reductase] <=> 2 Triphosphate + 2 Adenosyl cobyrinate a,c diamide + [Oxidized NADPH---hemoprotein reductase] (R12184, EC 2.5.1.17). Catalysed by cob(I)alamin adenosyltransferase: MMAB (128797400).
- L-Tryptophan => L-Formylkynurenine. L-Tryptophan + Oxygen <=> L-Formylkynurenine (R00678, EC 1.13.11.52). Catalysed by indoleamine 2,3-dioxygenase: 128801014.
- Nicotinate D-ribonucleotide => Deamino-NAD+. ATP + Nicotinate D-ribonucleotide <=> Diphosphate + Deamino-NAD+ (R03005, EC 2.7.7.1, 2.7.7.18). Catalysed by nicotinamide mononucleotide adenylyltransferase: NMNAT2 (128791966), NMNAT1 (128798759).
- Deamino-NAD+ => NAD+. ATP + Deamino-NAD+ + L-Glutamine + H2O <=> AMP + Diphosphate + NAD+ + L-Glutamate (R00257, EC 6.3.5.1). Catalysed by NAD+ synthase (glutamine-hydrolysing): NADSYN1 (128790158).
- 3-Methoxy-4-hydroxy-5-polyprenylbenzoate => 2-Polyprenyl-6-methoxyphenol. 3-Methoxy-4-hydroxy-5-polyprenylbenzoate <=> 2-Polyprenyl-6-methoxyphenol + CO2 (R08772, EC 4.1.1.130). Catalysed by 4-hydroxy-3-methoxy-5-polyprenylbenzoate decarboxylase: COQ4 (128798524).
- 2-Polyprenyl-3-methyl-6-methoxy-1,4-benzoquinone => 2-Polyprenyl-3-methyl-5-hydroxy-6-methoxy-1,4-benzoquinone. 2-Polyprenyl-3-methyl-6-methoxy-1,4-benzoquinone + NADH + Oxygen <=> 2-Polyprenyl-3-methyl-5-hydroxy-6-methoxy-1,4-benzoquinone + NAD+ + H2O (R13408, EC 1.14.13.253). Catalysed by 3-demethoxyubiquinone 3-hydroxylase (NADH): COQ7 (128796141).
- D-Mannose 6-phosphate <=> D-Mannose 1-phosphate (R01818, EC 5.4.2.8). Catalysed by phosphomannomutase: PMM1 (128787927), PMM2 (128796417).
- 2-Oxo-3-hydroxy-4-phosphobutanoate <=> O-Phospho-4-hydroxy-L-threonine. O-Phospho-4-hydroxy-L-threonine + 2-Oxoglutarate <=> 2-Oxo-3-hydroxy-4-phosphobutanoate + L-Glutamate (R05085, EC 2.6.1.52). Catalysed by phosphoserine aminotransferase: PSAT1 (128782127).
- (R)-4'-Phosphopantothenoyl-L-cysteine => Pantetheine 4'-phosphate. (R)-4'-Phosphopantothenoyl-L-cysteine <=> Pantetheine 4'-phosphate + CO2 (R03269, EC 4.1.1.36). Catalysed by phosphopantothenoylcysteine decarboxylase: PPCDC (128794484).
- L-Glutamine => Carbamoyl phosphate. 2 ATP + L-Glutamine + HCO3- + H2O <=> 2 ADP + Orthophosphate + L-Glutamate + Carbamoyl phosphate (R00575, EC 6.3.5.5). Catalysed by carbamoyl-phosphate synthase / aspartate carbamoyltransferase / dihydroorotase: CAD (128785191).
- Carbamoyl phosphate => N-Carbamoyl-L-aspartate. Carbamoyl phosphate + L-Aspartate <=> Orthophosphate + N-Carbamoyl-L-aspartate (R01397, EC 2.1.3.2). Catalysed by carbamoyl-phosphate synthase / aspartate carbamoyltransferase / dihydroorotase: CAD.
- N-Carbamoyl-L-aspartate => (S)-Dihydroorotate. (S)-Dihydroorotate + H2O <=> N-Carbamoyl-L-aspartate (R01993, EC 3.5.2.3). Catalysed by carbamoyl-phosphate synthase / aspartate carbamoyltransferase / dihydroorotase: CAD.
- Orotate + 5-Phospho-alpha-D-ribose 1-diphosphate => Orotidine 5'-phosphate. Orotidine 5'-phosphate + Diphosphate <=> Orotate + 5-Phospho-alpha-D-ribose 1-diphosphate (R01870, EC 2.4.2.10). Catalysed by uridine monophosphate synthetase: UMPS (128790933).
- Orotidine 5'-phosphate => UMP. Orotidine 5'-phosphate <=> UMP + CO2 (R00965, EC 4.1.1.23). Catalysed by uridine monophosphate synthetase: UMPS.
- Pantothenate => D-4'-Phosphopantothenate. ATP + Pantothenate <=> ADP + D-4'-Phosphopantothenate (R03018, EC 2.7.1.33). Catalysed by type II pantothenate kinase: PANK2 (128787620), PANK1 (128791325), PANK3 (128795631).
- 10-Formyltetrahydrofolate => Tetrahydrofolate. Tetrahydrofolate + Formate + ATP <=> ADP + Orthophosphate + 10-Formyltetrahydrofolate (R00943, EC 6.3.4.3). Catalysed by monofunctional C1-tetrahydrofolate synthase, mitochondrial: MTHFD1L (128785644).
- Octanoyl-[acp] => [Glycine cleavage system H]-N6-octanoyl-L-lysine. Octanoyl-[acp] + Glycine cleavage system H <=> [Glycine cleavage system H]-N6-octanoyl-L-lysine + Acyl-carrier protein (R12428, EC 2.3.1.181). Catalysed by lipoyl(octanoyl) transferase 2: LIPT2 (128783867).
- Vitamin K1 epoxide => Phylloquinone. Phylloquinone + Oxidized dithiothreitol + H2O <=> Vitamin K1 epoxide + Dithiothreitol (R03511, EC 1.17.4.4). Catalysed by vitamin-K-epoxide reductase (warfarin-sensitive): VKORC1L1 (128798002).
- Heme => Heme O. Heme + H2O + trans,trans-Farnesyl diphosphate <=> Heme O + Diphosphate (R07411, EC 2.5.1.141). Catalysed by heme o synthase: 128797626.
- 2,3-Epoxymenaquinone => Menaquinone. 2,3-Epoxymenaquinone + Dithiothreitol <=> Menaquinone + Oxidized dithiothreitol + H2O (R09992, EC 1.17.4.4). Catalysed by vitamin-K-epoxide reductase (warfarin-sensitive): VKORC1L1.
- NAD+ => NADP+. ATP + NAD+ <=> ADP + NADP+ (R00104, EC 2.7.1.23). Catalysed by NAD+ kinase: NADK2 (128782495), NADK (128798830).
- Enzyme N6-(dihydrolipoyl)lysine <=> Enzyme N6-(lipoyl)lysine. Enzyme N6-(dihydrolipoyl)lysine + NAD+ <=> Enzyme N6-(lipoyl)lysine + NADH + H+ (R07618, EC 1.8.1.4). Catalysed by dihydrolipoyl dehydrogenase: DLD (128788346).
- beta-Carotene => Retinal. beta-Carotene + Oxygen <=> 2 Retinal (R00032, EC 1.13.11.63). Catalysed by beta-carotene 15,15'-dioxygenase: BCO1 (128793799).
- Pyridoxal <=> Pyridoxal phosphate. Pyridoxal phosphate + H2O <=> Pyridoxal + Orthophosphate (R00173, EC 3.1.3.74). Catalysed by pyridoxal phosphatase: PDXP (128788893); pyridoxal phosphate phosphatase PHOSPHO2: PHOSPHO2 (128790620).
- Pyridoxal <=> Pyridoxal phosphate. ATP + Pyridoxal <=> ADP + Pyridoxal phosphate (R00174, EC 2.7.1.35). Catalysed by pyridoxine kinase: PDXK (128784403).
- L-Methionine => S-Adenosyl-L-methionine. Orthophosphate + Diphosphate + S-Adenosyl-L-methionine <=> ATP + L-Methionine + H2O (R00177, EC 2.5.1.6). Catalysed by S-adenosylmethionine synthetase: MAT1A (128791775), MAT2B (128795643), MAT2A (128800899).
- Nicotinate => Nicotinate D-ribonucleotide. Nicotinate D-ribonucleotide + Diphosphate + ADP + Orthophosphate <=> Nicotinate + 5-Phospho-alpha-D-ribose 1-diphosphate + ATP + H2O + H+ (R01724, EC 6.3.4.21). Catalysed by nicotinate phosphoribosyltransferase: NAPRT (128785107).
- Cob(I)alamin => Cobamide coenzyme. ATP + Cob(I)alamin <=> Triphosphate + Cobamide coenzyme (R01492, EC 2.5.1.17). Catalysed by cob(I)alamin adenosyltransferase: MMAB.
- Pyridoxine <=> Pyridoxine phosphate. ATP + Pyridoxine <=> ADP + Pyridoxine phosphate (R01909, EC 2.7.1.35). Catalysed by pyridoxine kinase: PDXK.
- Pyridoxine <=> Pyridoxine phosphate. Pyridoxine + Orthophosphate <=> Pyridoxine phosphate + H2O (R01911, EC 3.1.3.74). Catalysed by pyridoxal phosphatase: PDXP; pyridoxal phosphate phosphatase PHOSPHO2: PHOSPHO2.
- L-Cysteine => [Enzyme]-S-sulfanylcysteine. [Enzyme]-cysteine + L-Cysteine <=> [Enzyme]-S-sulfanylcysteine + L-Alanine (R07460, EC 2.8.1.7). Catalysed by cysteine desulfurase: NFS1 (128796475).
- THF-polyglutamate => Tetrahydrofolate. THF-polyglutamate + (n-1) H2O <=> Tetrahydrofolate + (n-1) L-Glutamate (R04242, EC 3.4.19.9). Catalysed by gamma-glutamyl hydrolase: GGH (128790889).

## Modules complete in this genome
- Ubiquinone biosynthesis, eukaryotes, 4-hydroxybenzoate + polyprenyl-PP => ubiquinone (M00128)
- Adenine ribonucleotide biosynthesis, IMP => ADP,ATP (M00049)
- Glutathione biosynthesis, glutamate => glutathione (M00118)
- Heme biosynthesis, animals and fungi, glycine => heme (M00868)
- Lipoic acid biosynthesis, eukaryotes, octanoyl-ACP => dihydrolipoyl-H (M00882)
- Lipoic acid biosynthesis, animals and bacteria, octanoyl-ACP => dihydrolipoyl-H => dihydrolipoyl-E2 (M00883)
- NAD biosynthesis, tryptophan => quinolinate => NAD (M00912)
